beta-Alanine metabolism in Mycoplasma crocodyli (strain ATCC 51981 / MP145)
Subsystem of Path2Models BMID000000140651, a genome-scale metabolic model of Mycoplasma crocodyli (strain ATCC 51981 / MP145). It holds 1 reaction and 1 gene.
The model assigns no subsystems; reactions are grouped by the KEGG pathway of their KEGG reaction, so a group may be only a fragment of its pathway. Arrows are two-way because the pipeline did not curate directions.

- H2O + 4-ammoniobutanal + NAD(+) <=> 2 H(+) + NADH(2-) + 4-aminobutanoate in the intracellular. 4-aminobutanal:NAD+ 1-oxidoreductase (EC 1.2.1.-, 1.2.1.19, 1.2.1.3), encoded by MCRO_0539.